One subsystem of candida_albicans (mohammadmirhakkak/Candida-albicans-microbiome-interaction), a genome-scale metabolic model of Candida albicans: 3 reactions and 5 genes.
The model file names no subsystems; reactions are grouped by the subsystem or pathway that their identifiers have in BiGG, VMH, KEGG or MetaCyc, so a group may be only a fragment of its pathway.

reaction | equation | compartment | EC | gene rule | PMID
L-3-Amino-isobutanoate:2-oxoglutarate aminotransferase | L-glutamate + (S)-Methylmalonate semialdehyde -> 2-oxoglutarate + (S)-3-amino-2-methylpropanoate | cytosol | - | UGA11 [CAALFM_C203640WA] or UGA1 [CAALFM_C204190CA] | -
(S)-Methylmalonate semialdehyde:NAD+ oxidoreductase | H2O + NAD(+) + (S)-Methylmalonate semialdehyde -> NADH + methylmalonate | cytosol | - | CAALFM_C100410CA or ALD5 [CAALFM_C202970CA] or CAALFM_C702010CA | -
3-hydroxyisovaleryl-CoA hydro-lyase | H2O + 3-methylbut-2-enoyl-CoA -> 3-Hydroxyisovaleryl-CoA | cytosol | - | - | -

Subsystem: Valine, leucine and isoleucine degradation